Cardiolipin Biosynthesis CL(i-14:0/16:0/24:0/i-24:0) (PW321369)

Organism: Mus musculus
Category: Metabolic
Propagated by homology from PW237507

Description:
Cardiolipin (CL) is an important component of the inner mitochondrial membrane where it constitutes about 20% of the total lipid composition. It is essential for the optimal function of numerous enzymes that are involved in mitochondrial energy metabolism (Wikipedia). Cardiolipin biosynthesis occurs mainly in the mitochondria, but there also exists an alternative synthesis route for CDP-diacylglycerol that takes place in the endoplasmic reticulum. This second route may supplement this pathway. All membrane-localized enzymes are coloured dark green in the image. First, dihydroxyacetone phosphate (or glycerone phosphate) from glycolysis is used by the cytosolic enzyme glycerol-3-phosphate dehydrogenase [NAD(+)] to synthesize sn-glycerol 3-phosphate. Second, the mitochondrial outer membrane enzyme glycerol-3-phosphate acyltransferase esterifies an acyl-group to the sn-1 position of sn-glycerol 3-phosphate to form 1-acyl-sn-glycerol 3-phosphate (lysophosphatidic acid or LPA). Third, the enzyme 1-acyl-sn-glycerol-3-phosphate acyltransferase converts LPA into phosphatidic acid (PA or 1,2-diacyl-sn-glycerol 3-phosphate) by esterifying an acyl-group to the sn-2 position of the glycerol backbone. PA is then transferred to the inner mitochondrial membrane to continue cardiolipin synthesis. Fourth, magnesium-dependent phosphatidate cytidylyltransferase catalyzes the conversion of PA into CDP-diacylglycerol. Fifth, CDP-diacylglycerol--glycerol-3-phosphate 3-phosphatidyltransferase synthesizes phosphatidylglycerophosphate (PGP). Sixth, phosphatidylglycerophosphatase and protein-tyrosine phosphatase dephosphorylates PGP to form phosphatidylglycerol (PG). Last, cardiolipin synthase catalyzes the synthesis of cardiolipin by transferring a phosphatidyl group from a second CDP-diacylglycerol to PG. It requires a divalent metal cation cofactor.

Reactions among these elements:
1. Dihydroxyacetone phosphate + NADH => Glycerol 3-phosphate + NAD; enzyme: Glycerol-3-phosphate dehydrogenase [NAD(+)], cytoplasmic (Gpd1)
2. Isotetradecanoyl-CoA + Glycerol 3-phosphate => Coenzyme A + LysoPA(i-14:0/0:0); enzyme: Glycerol-3-phosphate acyltransferase

Proteins:
Glycerol-3-phosphate dehydrogenase [NAD(+)], cytoplasmic (Gpd1, P13707); Glycerol-3-phosphate dehydrogenase [NAD(+)], cytoplasmic (Gpd1, Q5DTS5); 1-Acyl-sn-glycerol-3-phosphate acyltransferase epsilon (Agpat5, Q9D1E8); 1-acyl-sn-glycerol-3-phosphate acyltransferase epsilon (Agpat5, Q8CGN6); Phosphatidate cytidylyltransferase 2 (Cds2, Q99L43); Phosphatidate cytidylyltransferase 2 (Cds2, Q6NSU1); CDP-diacylglycerol--glycerol-3-phosphate 3-phosphatidyltransferase, mitochondrial (Pgs1, Q8BHF7); CDP-diacylglycerol--glycerol-3-phosphate 3-phosphatidyltransferase, mitochondrial (Pgs1, Q8R4R7); Phosphatidylglycerophosphatase and protein-tyrosine phosphatase 1 (Ptpmt1, Q66GT5); Phosphatidylglycerophosphatase and protein-tyrosine phosphatase 1 (Ptpmt1, Q9D622); Glycerol-3-phosphate acyltransferase; Cardiolipin synthase

Genes in the diagram:
Gpam, Crls1

Metabolites:
Coenzyme A; Cytidine monophosphate; Cytidine triphosphate; Dihydroxyacetone phosphate; Glycerol 3-phosphate; Hydrogen Ion; Isotetradecanoyl-CoA; LysoPA(i-14:0/0:0); NAD; NADH; PG(16:0/16:0); Phosphate; Pyrophosphate; Water